Benzoxazinoid biosynthesis in Moorella thermoacetica (strain ATCC 39073)
Subsystem of Path2Models BMID000000141240, a genome-scale metabolic model of Moorella thermoacetica (strain ATCC 39073). It holds 1 reaction and 3 genes.
The model assigns no subsystems; reactions are grouped by the KEGG pathway of their KEGG reaction, so a group may be only a fragment of its pathway. Arrows are two-way because the pipeline did not curate directions.

- indole + D-glyceraldehyde 3-phosphate ⇌ (1S,2R)-1-C-(indol-3-yl)glycerol 3-phosphate(2-) in the intracellular. (1S,2R)-1-C-(indol-3-yl)glycerol 3-phosphate D-glyceraldehyde-3-phosphate-lyase (EC 4.1.2.8, 4.2.1.20), encoded by Moth_1336 or MetaCyc_GH0A_1391_MONOMER or MetaCyc_GH0A_1392_MONOMER.

Genes: Moth_1336, MetaCyc_GH0A_1391_MONOMER, MetaCyc_GH0A_1392_MONOMER